Pseudoflavonifractor capillosus strain ATCC 29799 (cgj-tang/MAMBO_MCMC_run): Arginine and proline metabolism
Organism: Pseudoflavonifractor capillosus ATCC 29799
21 reactions and 30 genes.
The model file names no subsystems; reactions are grouped by the subsystem or pathway that their identifiers have in BiGG, VMH, KEGG or MetaCyc, so a group may be only a fragment of its pathway.

1. Aminobutyraldehyde dehydrogenase, EC 1.2.1.19
   4-Aminobutanal + Water + Nicotinamide adenine dinucleotide => 4-Aminobutanoate + 2 proton + Nicotinamide adenine dinucleotide - reduced  (cytosol)
   Genes: 0000000.0.peg.2665 or 0000000.0.peg.437

2. acetylornithine transaminase, EC 2.6.1.11
   N(2)-acetyl-L-ornithine + 2-Oxoglutarate <=> 2-acetamido-5-oxopentanoate + L-glutamate(1-)  (cytosol)
   Genes: 411467.6.peg.3053

3. N-acetyl-g-glutamyl-phosphate reductase, EC 1.2.1.38
   2-acetamido-5-oxopentanoate + Nicotinamide adenine dinucleotide phosphate + hydrogenphosphate <=> N-acetyl-L-gamma-glutamyl phosphate(3-) + proton + Nicotinamide adenine dinucleotide phosphate - reduced  (cytosol)
   Genes: 411467.6.peg.3056

4. N-acetylglutamate synthase, EC 2.3.1.1
   Acetyl-CoA + L-glutamate(1-) => N-acetyl-L-glutamate(2-) + Coenzyme A + proton  (cytosol)
   Genes: 411467.6.peg.3055

5. acetylglutamate kinase, EC 2.7.2.8
   N-acetyl-L-glutamate(2-) + ATP => N-acetyl-L-gamma-glutamyl phosphate(3-) + ADP  (cytosol)
   Genes: 411467.6.peg.3054

6. glutamate 5-kinase, EC 2.7.2.11
   ATP + L-glutamate(1-) => ADP + L-Glutamate 5-phosphate  (cytosol)
   Genes: 411467.6.peg.93

7. Glutamate-5-semialdehyde dehydrogenase, reversible, EC 1.2.1.41
   L-Glutamate 5-phosphate + proton + Nicotinamide adenine dinucleotide phosphate - reduced <=> L-Glutamate 5-semialdehyde + Nicotinamide adenine dinucleotide phosphate + hydrogenphosphate  (cytosol)
   Genes: 411467.6.peg.94

8. L-glutamate 5-semialdehyde dehydratase (spontaneous), EC 2.4.1.38
   L-Glutamate 5-semialdehyde => 1-Pyrroline-5-carboxylate + Water + proton  (cytosol)

9. L-ProlineNADP+ 5-oxidoreductase, EC 1.5.1.2
   Nicotinamide adenine dinucleotide phosphate + L-proline <=> 1-Pyrroline-5-carboxylate + 2 proton + Nicotinamide adenine dinucleotide phosphate - reduced  (cytosol)
   Genes: 411467.6.peg.1624

10. Adenosylmethionine decarboxylase, EC 4.1.1.50
   S-Adenosyl-L-methionine + proton <=> S-Adenosylmethioninamine + carbon dioxide  (cytosol)
   Genes: 0000000.0.peg.1559

11. spermidine synthase, EC 2.5.1.16
   S-Adenosylmethioninamine + Putrescine => 5-Methylthioadenosine + proton + Spermidine  (cytosol)
   Genes: 0000000.0.peg.1557

12. argininosuccinate lyase, EC 4.3.2.1
   N(omega)-(L-Arginino)succinate <=> L-argininium(1+) + Fumarate  (cytosol)
   Genes: 411467.6.peg.1571 or 411467.6.peg.3057

13. arginine decarboxylase, EC 4.1.1.19
   L-argininium(1+) + proton => agmatinium(2+) + carbon dioxide  (cytosol)
   Genes: 0000000.0.peg.1558

14. agmatinase, EC 3.5.3.11
   agmatinium(2+) + Water => Putrescine + Urea  (cytosol)
   Genes: 0000000.0.peg.1556

15. Carbamate kinase
   ATP + carbon dioxide + Ammonium => ADP + Carbamoyl phosphate + 2 proton  (cytosol)
   Genes: 0000000.0.peg.1079

16. N-acetylornithine carbamoyltransferase, EC 2.1.3.9
   N(2)-acetyl-L-ornithine + Carbamoyl phosphate => N-Acetyl-L-citrulline + hydrogenphosphate  (cytosol)
   Genes: 411467.6.peg.1077 or 411467.6.peg.279 or 411467.6.peg.3052

17. ornithine carbamoyltransferase, EC 2.1.3.3
   Carbamoyl phosphate + Ornithine <=> L-citrulline + proton + hydrogenphosphate  (cytosol)
   Genes: 0000000.0.peg.1077 or 0000000.0.peg.279 or 0000000.0.peg.3052

18. carbamoyl-phosphate synthase (glutamine-hydrolysing), EC 6.3.5.5
   2 ATP + L-glutamine + Water + Bicarbonate => 2 ADP + Carbamoyl phosphate + L-glutamate(1-) + 2 proton + hydrogenphosphate  (cytosol)
   Genes: 411467.6.peg.794 and 411467.6.peg.795

19. L-erythro-4-Hydroxyglutamate:2-oxoglutarate aminotransferase, EC 2.6.1.1
   2-Oxoglutarate + erythro-4-hydroxy-L-glutamate(1-) => 4-hydroxy-2-oxoglutarate(2-) + L-glutamate(1-)  (cytosol)
   Genes: 0000000.0.peg.1572 or 0000000.0.peg.2746 or 0000000.0.peg.3556 or 0000000.0.peg.487

20. 5-methylthioribose-1-phosphate isomerase, EC 5.3.1.23
   5-Methylthio-5-deoxy-D-ribose 1-phosphate <=> 5-Methylthio-5-deoxy-D-ribulose 1-phosphate  (cytosol)
   Genes: 0000000.0.peg.2933

21. L-ProlineNAD+ 5-oxidoreductase, EC 1.5.1.2
   Nicotinamide adenine dinucleotide + L-proline => 1-Pyrroline-5-carboxylate + 2 proton + Nicotinamide adenine dinucleotide - reduced  (cytosol)
   Genes: 0000000.0.peg.1624